KBase model GCF_001028645.1: Exchange and demand reactions
Organism: Staphylococcus capitis subsp. capitis
116 reactions.

Boundary reactions, extracellular space, leaves the system: Gly-Gln; ARSENOBETAINE; L-Serine; GLCN; BET; Gly-Cys; D-Alanine; L-Aspartate; Choline sulfate; D-Mannitol; L-methionine R-oxide; Deoxyguanosine; Gly-Met; Thymidine; Spermidine; Inosine; gly-asp-L; N-Acetyl-D-glucosamine; L-Alanine; Butyro-betaine; Deoxycytidine; Gly-Phe; Ornithine; Thyminose; Thiamin; D-Methionine; Sorbitol; Hg2+; Sucrose; Maltose; Nitrite; Ala-His; Adenosine; Uracil; Ursin; Uridine; Cys-Gly; L-Malate; L-Glutamine; L-Valine; Ala-Gln; Cd2+; LACT; L-alanylglycine; Ala-Leu; BIOT; L-Methionine S-oxide; L-Glutamate; GLUM; Pb; L-Methionine; Arsenate; CO2; L-Arginine; Gly-Tyr; Carnitine; Riboflavin; ala-L-asp-L; Gly-Leu; ala-L-glu-L; L-Lysine; Nitrate; Ferrichrome; gly-glu-L; Cytidine; Deoxyadenosine; Heme; met-L-ala-L; Deoxyinosine; L-Leucine; 4-Hydroxy-benzylalcohol; D-Ribose; Arsenite; gly-pro-L; Glycerol; PPi; Putrescine; TRHL; L-Proline; Deoxyuridine; Glycine; Salicin; L-Isoleucine; Dulcose; D-Mannose; L-Lactate; XAN; 2-Oxoglutarate; D-Serine; Choline; Urea; ala-L-Thr-L; Formate; crotonobetaine; Fe(III)dicitrate; gly-asn-L; Citrate; D-Fructose.

Boundary reactions, extracellular space, both ways: Ca2+; O2; H+; Sulfate; Cl-; Mn2+; fe3; K+; Co2+; Phosphate; Cu2+; Zn2+; Mg; D-Glucose; NH3; Na+; H2O.

Boundary reactions, cytosol, leaves the system: Biomass.